AGORA 1.03 Proteus mirabilis ATCC 29906: Tyrosine metabolism
Organism: Proteus mirabilis ATCC 29906
7 reactions and 10 genes.

1. 3, 4-Dihydroxyphenylethyleneglycol:NAD+ Oxidoreductase (34DHOXPEGOX), EC 1.1.1.1
   3,4-Dihydroxymandelaldehyde + H+ + NADH <=> 3,4-Dihydroxyphenylethyleneglycol + NAD+  (cytosol)
   Genes: g.2021.peg.863 or g.2021.peg.2794

2. 3-Hydroxy-L-Tyrosine Carboxy-Lyase (3HLYTCL), EC 4.1.1.28
   L-dopa + H+ => CO2 + dopaminium(1+)  (cytosol)
   Genes: g.2021.peg.2595

3. Arogenate dehydrogenase (NAD+) (L_AROND)
   L-Arogenate + NAD+ <=> CO2 + NADH + L-tyrosine  (cytosol)
   Genes: 525369.4.peg.1622

4. L-Tyrosine Carboxy-Lyase (TYRCBOX), EC 4.1.1.25, 4.1.1.28
   H+ + L-tyrosine => CO2 + tyraminium  (cytosol)
   Genes: g.2021.peg.2595

5. Tyrosine Transaminase (TYRTA), EC 2.6.1.1, 2.6.1.5, 2.6.1.57
   2-Oxoglutarate + L-tyrosine <=> 3-(4-hydroxyphenyl)pyruvate + L-glutamate(1-)  (cytosol)
   Genes: ((g.2021.peg.822 or g.2021.peg.2852 or g.2021.peg.444)) or ((g.2021.peg.1496)) or ((g.2021.peg.811))

6. prephenate dehydrogenase (PPND), EC 1.3.1.12
   NAD+ + Prephenate => 3-(4-hydroxyphenyl)pyruvate + CO2 + NADH  (cytosol)
   Genes: 525369.4.peg.1622

7. PrephenateNADP+ oxidoreductase(decarboxylating) (PPND2), EC 1.3.1.13
   NADP+ + Prephenate => 3-(4-hydroxyphenyl)pyruvate + CO2 + NADPH  (cytosol)
   Genes: g.2021.peg.791

Genes: g.2021.peg.863, g.2021.peg.2794, g.2021.peg.2595, 525369.4.peg.1622, g.2021.peg.791, g.2021.peg.822, g.2021.peg.2852, g.2021.peg.444, g.2021.peg.1496, g.2021.peg.811